Bifidobacterium_adolescentis (ChildrenGutMicrobialGEMs): genome-scale metabolic model of Bifidobacterium adolescentis

The model has 934 reactions, 901 metabolites and 0 genes. Metabolites by compartment: cytosol 810, extracellular 91.

Subsystems (reactions, genes):
- Reactions with no subsystem: 409, 0
- Exchange and demand reactions: 97, 0
- Purine metabolism: 38, 0
- Pyrimidine metabolism: 25, 0
- Porphyrin and chlorophyll metabolism: 22, 0
- Glycine, serine and threonine metabolism: 18, 0
- Phenylalanine, tyrosine and tryptophan biosynthesis: 17, 0
- Lipopolysaccharide biosynthesis: 16, 0
- Folate biosynthesis: 13, 0
- Pantothenate and CoA biosynthesis: 13, 0
- Terpenoid backbone biosynthesis: 12, 0
- Glycolysis / Gluconeogenesis: 12, 0
- Pentose phosphate pathway: 12, 0
- Galactose metabolism: 11, 0
- Arginine and proline metabolism: 11, 0
- Ubiquinone and other terpenoid-quinone biosynthesis: 11, 0
- Alanine, aspartate and glutamate metabolism: 10, 0
- Histidine metabolism: 10, 0
- Pentose and glucuronate interconversions: 9, 0
- Cysteine and methionine metabolism: 9, 0
- Valine, leucine and isoleucine biosynthesis: 9, 0
- Fatty acid biosynthesis: 9, 0
- Riboflavin metabolism: 9, 0
- Amino sugar and nucleotide sugar metabolism: 8, 0
- Lysine biosynthesis: 8, 0
- One carbon pool by folate: 8, 0
- Nicotinate and nicotinamide metabolism: 8, 0
- Citrate cycle (TCA cycle): 7, 0
- Vitamin B6 metabolism: 7, 0
- Starch and sucrose metabolism: 7, 0
- Thiamine metabolism: 7, 0
- Peptidoglycan biosynthesis: 6, 0
- Tryptophan metabolism: 6, 0
- Streptomycin biosynthesis: 5, 0
- Glycerophospholipid metabolism: 5, 0
- Nitrogen metabolism: 5, 0
- Valine, leucine and isoleucine degradation: 4, 0
- Propanoate metabolism: 4, 0
- D-Glutamine and D-glutamate metabolism: 3, 0
- Pyruvate metabolism: 3, 0
- Glutathione metabolism: 3, 0
- Carbon fixation in photosynthetic organisms: 3, 0
- Taurine and hypotaurine metabolism: 2, 0
- Methane metabolism: 2, 0
- D-Alanine metabolism: 2, 0
- Inositol phosphate metabolism: 2, 0
- Phenylalanine metabolism: 2, 0
- Glyoxylate and dicarboxylate metabolism: 2, 0
- Benzoate degradation: 1, 0
- Lipoic acid metabolism: 1, 0
- Aminobenzoate degradation: 1, 0
- Glycerolipid metabolism: 1, 0
- Butanoate metabolism: 1, 0
- Fructose and mannose metabolism: 1, 0
- Carbon metabolism: 1, 0
- Butirosin and neomycin biosynthesis: 1, 0
- Carbon fixation pathways in prokaryotes: 1, 0
- Tropane, piperidine and pyridine alkaloid biosynthesis: 1, 0
- Lysine degradation: 1, 0
- Biosynthesis of amino acids: 1, 0
- beta-Alanine metabolism: 1, 0

Biomass reaction GramNegativeBiomass auto biomass: 0.211073 L-Threonine + 0.50987 Glycine + 40.1102 ATP + 0.00309647 CoA + 0.246697 L-Arginine + 35.5403 H2O + 0.0130557 TTP + 0.127801 L-Methionine + 0.427934 L-Alanine + 0.00309647 NADP + 0.00309647 Pyridoxal phosphate + 0.352233 L-Valine + 0.00309647 Mg + 0.00309647 Menaquinone 8 + 0.135407 GTP + 0.00309647 NAD + 0.200831 L-Aspartate + 0.0841036 CTP + 0.184355 L-Proline + 0.00309647 K+ + 0.00309647 Zn2+ + 0.0250106 Bactoprenyl diphosphate + 0.0250106 Peptidoglycan polymer (n subunits) + 0.219088 L-Glutamate + 0.219088 L-Glutamine + 0.0130557 dATP + 0.0761465 L-Cysteine + 0.375389 L-Leucine + 0.120677 L-Tyrosine + 0.00309647 Tetrahydrofolate + Protein biosynthesis + 0.00309647 5-Methyltetrahydrofolate + 0.00309647 10-Formyltetrahydrofolate + 0.0908319 UTP + DNA replication + 0.200831 L-Asparagine + 0.00309647 ACP + 0.179456 L-Serine + 0.00309647 FAD + 0.00309647 Ubiquinone-8 + 0.0472019 L-Tryptophan + 0.154519 L-Phenylalanine + 0.00309647 TPP + 0.00309647 Riboflavin + RNA transcription + 0.241799 L-Isoleucine + 0.0189826 dGTP + 0.0792636 L-Histidine + 0.00309647 Fe2+ + 0.0189826 dCTP + 0.00309647 Cl- + 0.00309647 Mn2+ + 0.285438 L-Lysine + 0.00309647 S-Adenosyl-L-methionine + 0.00309647 Sulfate + 0.00309647 2-Demethylmenaquinone 8 + 0.00309647 Cu2+ + 0.00309647 Co2+ + 0.00309647 GSH + 0.00309647 fe3 + 0.010648 Dianteisoheptadecanoylphosphatidylglycerol + 0.010648 Diisoheptadecanoylphosphatidylethanolamine + 0.010648 Diisoheptadecanoylphosphatidylglycerol + 0.0250106 core oligosaccharide lipid A + 0.010648 Dianteisoheptadecanoylphosphatidylethanolamine + 0.00309647 Siroheme + 0.010648 Stearoylcardiolipin (B. subtilis) + 0.00309647 Spermidine + 0.00309647 Putrescine + 0.010648 Phosphatidylglycerol dioctadecanoyl + 0.010648 Isoheptadecanoylcardiolipin (B. subtilis) + 0.00309647 Ca2+ + 0.010648 Anteisoheptadecanoylcardiolipin (B. subtilis) + 0.00309647 Calomide + 0.010648 phosphatidylethanolamine dioctadecanoyl + 0.00309647 Heme => 40 H+ + 40 ADP + 0.484595 PPi + 39.9969 Phosphate + 0.0250106 Peptidoglycan polymer (n-1 subunits) + 0.00309647 apo-ACP + 0.00309647 Dimethylbenzimidazole + 0.00309647 Cobinamide + Biomass